sf301 (PaulineGHG/aucomana): cardiolipin biosynthesis I
Organism: an organism or community that the file does not name
3 reactions and 7 genes.

1. phosphatidylglycerophosphate synthetase, CDP-1,2-diacyl-sn-glycero-3-phosphate phosphatidyl transferase (PHOSPHAGLYPSYN-RXN)
   a CDP-diacylglycerol + sn-glycerol 3-phosphate → CMP + 1-(3-sn-phosphatidyl)-sn-glycerol 3-phosphate + H+  (cytosol)
   Genes: (SF1467) or (SF1810) or (SF1955)

2. phosphatidylglycerophosphatase (PGPPHOSPHA-RXN)
   1-(3-sn-phosphatidyl)-sn-glycerol 3-phosphate + H2O → an L-1-phosphatidyl-sn-glycerol + phosphate  (cytosol)
   Genes: (SF1282) or (SF0355) or (SF2261)

3. CARDIOLIPSYN-RXN
   2 an L-1-phosphatidyl-sn-glycerol → a cardiolipin + glycerol  (cytosol)
   Genes: SF1250

Genes: SF1250, SF1282, SF0355, SF2261, SF1467, SF1810, SF1955